79604.0 (lanl/friendlyNets): Biotin metabolism
Organism: Denitrobacterium detoxificans
5 reactions and 1 gene.
The model file names no subsystems; reactions are grouped by the subsystem or pathway that their identifiers have in BiGG, VMH, KEGG or MetaCyc, so a group may be only a fragment of its pathway.

- BIOT + ATP => PPi + Biotinyl-5-AMP in the cytosol. Biotin:CoA ligase (AMP-forming) (EC 6.2.1.11, 6.3.4.10, 6.3.4.11), encoded by WP_066662472.1.
- Biotinyl-5-AMP + Apo-[carboxylase] <=> AMP + H+ + Holo-[carboxylase] in the cytosol. Biotinyl-5'-AMP:apo-[carboxylase] ligase (AMP-forming) (EC 6.3.4.10, 6.3.4.11, 6.3.4.15), encoded by WP_066662472.1.
- O-[S-(6-methoxycarbonylhexanoyl)pantetheine-4'-phosphoryl]-L-serine(1-) residue + H2O => Methanol + 7-Hydroxy-7-oxoheptanoyl-[acyl-carrier protein] in the cytosol. pimelyl-[acyl-carrier protein] methyl ester hydrolase (EC 3.1.1.85), no gene assigned.
- L-Alanine + H+ + 7-Hydroxy-7-oxoheptanoyl-[acyl-carrier protein] => CO2 + 8-Amino-7-oxononanoate + ACP in the cytosol. RXN-11484 (EC 2.3.1.47), no gene assigned.
- 8-Amino-7-oxononanoate + S-Adenosyl-L-methionine => 7-8-Diaminononanoate + S-Adenosyl-4-methylthio-2-oxobutanoate in the cytosol. S-Adenosyl-L-methionine:8-amino-7-oxononanoate aminotransferase (EC 2.6.1.62), no gene assigned.